Path2Models BMID000000142609: Aflatoxin biosynthesis
Organism: Staphylococcus aureus subsp. aureus 71193
1 reaction and 6 genes.
The model assigns no subsystems; reactions are grouped by the KEGG pathway of their KEGG reaction, so a group may be only a fragment of its pathway. Arrows are two-way because the pipeline did not curate directions.

reaction | equation | compartment | EC | gene rule | PMID
Acetyl-CoA:carbon-dioxide ligase (ADP-forming) | H(+) + malonyl-CoA(5-) + ADP + phosphate <=> acetyl-CoA(4-) + ATP + bicarbonate | intracellular | 6.4.1.2 | ST398NM01_1592 or ST398NM01_1593 or ST398NM01_1670 or ST398NM01_1671 or ST398NM01_1753 or ST398NM01_1754 | -

Genes: ST398NM01_1592, ST398NM01_1593, ST398NM01_1670, ST398NM01_1671, ST398NM01_1753, ST398NM01_1754